Ascorbate and aldarate metabolism in Homo sapiens
Subsystem of blankName (saracardoso/Metabolic_Models), a genome-scale metabolic model of Homo sapiens. It holds 11 reactions and 8 genes.

reaction | equation | compartment | EC | gene rule | PMID
MAR06393 | hydroxide + monodehydroascorbate → dehydroascorbic acid + H2O | cytosol | - | - | 11160563 Closed in the default model.
MAR06394 | ascorbate + lipoic acid ⇌ dehydroascorbic acid + dihydrolipoate | cytosol | 1.8.5.- | - | 11160563
MAR06396 | dehydroascorbic acid + H+ + NADPH → ascorbate + NADP+ | cytosol | - | GLRX2 or GLRX | -
MAR08619 | ascorbate + 2 H+ + 2 O2- → dehydroascorbic acid + 2 H2O2 | cytosol | - | - | - Closed in the default model.
MAR08620 | dehydroascorbic acid + 2 GSH → ascorbate + GSSG | cytosol | - | - | - Closed in the default model.
MAR08621 | dehydroascorbic acid + H2O → 2,3-diketo-L-gulonate | cytosol | - | - | - Closed in the default model.
MAR08624 | 2,3-diketo-L-gulonate + H2O2 → 2 H+ + oxalate + threonate | cytosol | - | - | - Closed in the default model.
MAR08345 | D-glucurono-6,3-lactone + H2O → glucuronate + H+ | endoplasmic reticulum | - | - | - Closed in the default model.
MAR08346 | H2O + L-gulono-1,4-lactone → H+ + L-gulonate | endoplasmic reticulum | - | RGN | - Closed in the default model.
MAR08348 | D-glucurono-6,3-lactone + H+ + NADPH → L-gulono-1,4-lactone + NADP+ | cytosol | - | - | - Closed in the default model.
MAR08349 | D-glucurono-6,3-lactone + 2 H2O + NAD+ → D-glucarate + 3 H+ + NADH | cytosol | 1.2.1.3 | ALDH3A2 or ALDH2 or ALDH1B1 or ALDH9A1 or ALDH7A1 | - Closed in the default model.